AGORA2 Enterococcus faecalis ERV129: Glyoxylate and dicarboxylate metabolism
Organism: Enterococcus faecalis ERV129
6 reactions and 6 genes.

1. 2-Hydroxy-3-oxoadipate glyoxylate-lyase (carboxylating)
   2-Hydroxy-3-oxoadipate + CO2 ⇌ 2-Oxoglutarate + glyoxylate + H+  (cytosol)
   Genes: HMPREF1330_RS17900

2. 3-Ethylmalate glyoxylate-lyase (CoA-butanoylating)
   3-Ethylmalate + CoA + H+ ⇌ Butanoyl-CoA + glyoxylate + H2O  (cytosol)
   Genes: WP_002383427.1

3. Glyoxylate Oxidase
   glyoxylate + H2O + NAD+ → 2 H+ + NADH + oxalate(2-)  (cytosol)
   Genes: WP_002357511.1 or WP_002383875.1

4. Phosphoglycolate Phosphatase, EC 3.1.3.18
   2-phosphonatoglycolate(3-) + H2O → glycolate + phosphate  (cytosol)
   Genes: HMPREF1330_RS06100

5. tartronate semialdehyde reductase irreversible
   2-Hydroxy-3-oxopropanoate + H+ + NADH → D-glycerate + NAD+  (cytosol)
   Genes: HMPREF1330_RS06390 or HMPREF1330_RS06390

6. tartronate semialdehyde reductase, NADP, EC 1.1.1.60
   2-Hydroxy-3-oxopropanoate + H+ + NADPH ⇌ D-glycerate + NADP+  (cytosol)
   Genes: HMPREF1330_RS06390 or HMPREF1330_RS06390

Genes: HMPREF1330_RS17900, WP_002383427.1, WP_002357511.1, WP_002383875.1, HMPREF1330_RS06100, HMPREF1330_RS06390